Pathway: Biosynthesis of siderophore group nonribosomal peptides - Staphylococcus lugdunensis N920143
KEGG pathway sln01053
Organism: Staphylococcus lugdunensis N920143 (Prokaryotes > Bacteria > Bacilli > Staphylococcus)
Projected from a reference pathway through KEGG orthologs, so not all of it need apply to this organism.
Class: Metabolism > Metabolism of terpenoids and polyketides

Reactions
Chorismate <=> Isochorismate (R01717, EC 5.4.4.2). Catalysed by menaquinone-specific isochorismate synthase: SLUG_18260.

Other genes on the map
SLUG_19220: PchD-like protein [K04783; EC 6.3.2.-]
SLUG_19210: non-ribosomal peptide synthetase [K04784]
